Pathway: Biosynthesis of secondary metabolites - Klebsiella variicola DSM 15968 (part 3 of 3)
KEGG pathway kvq01110
Organism: Klebsiella variicola DSM 15968 (Prokaryotes > Bacteria > Enterobacteria > Klebsiella)
Genes are placed on KEGG's reference pathway by orthology. The organism may not use every step.

## Further reactions
- sn-Glycerol 3-phosphate <=> Glycerone phosphate. sn-Glycerol 3-phosphate + FAD <=> Glycerone phosphate + FADH2 (R00848, EC 1.1.5.3). Catalysed by glycerol-3-phosphate dehydrogenase: SP68_07290, SP68_13105; glycerol-3-phosphate dehydrogenase subunit B: SP68_07295; glycerol-3-phosphate dehydrogenase subunit C: SP68_07300.
- sn-Glycerol 3-phosphate <=> 1-Acyl-sn-glycerol 3-phosphate. sn-Glycerol 3-phosphate + Acyl-CoA <=> 1-Acyl-sn-glycerol 3-phosphate + CoA (R00851, EC 2.3.1.15). Catalysed by glycerol-3-phosphate O-acyltransferase: SP68_16255.
- sn-Glycerol 3-phosphate <=> 1-Acyl-sn-glycerol 3-phosphate. Acyl phosphate + sn-Glycerol 3-phosphate <=> 1-Acyl-sn-glycerol 3-phosphate + Orthophosphate (R12241, EC 2.3.1.275). Catalysed by acyl phosphate:glycerol-3-phosphate acyltransferase: SP68_11375.
- D-Ribulose 5-phosphate <=> D-Xylulose 5-phosphate (R01529, EC 5.1.3.1). Catalysed by ribulose-phosphate 3-epimerase: SP68_12930.
- 2-Polyprenyl-6-methoxyphenol <=> 2-Polyprenyl-6-methoxy-1,4-benzoquinone. 2-Polyprenyl-6-methoxyphenol + Oxygen <=> 2-Polyprenyl-6-methoxy-1,4-benzoquinone + H2O (R08773, EC 1.14.13.-). Catalysed by 2-octaprenyl-6-methoxyphenol hydroxylase: SP68_10870.
- 2-Polyprenyl-6-methoxy-1,4-benzoquinone <=> 2-Polyprenyl-3-methyl-6-methoxy-1,4-benzoquinone. 2-Polyprenyl-6-methoxy-1,4-benzoquinone + S-Adenosyl-L-methionine <=> 2-Polyprenyl-3-methyl-6-methoxy-1,4-benzoquinone + S-Adenosyl-L-homocysteine (R08774). Catalysed by demethylmenaquinone methyltransferase / 2-methoxy-6-polyprenyl-1,4-benzoquinol methylase: SP68_15770.
- 2-Polyprenyl-3-methyl-6-methoxy-1,4-benzoquinone <=> 2-Polyprenyl-3-methyl-5-hydroxy-6-methoxy-1,4-benzoquinone. 2-Polyprenyl-3-methyl-6-methoxy-1,4-benzoquinone + Reduced acceptor + Oxygen <=> 2-Polyprenyl-3-methyl-5-hydroxy-6-methoxy-1,4-benzoquinone + Acceptor + H2O (R08775, EC 1.14.13.-). Catalysed by 3-demethoxyubiquinol 3-hydroxylase: ubiF.
- D-Fructose 6-phosphate <=> D-Fructose 1,6-bisphosphate. ATP + D-Fructose 6-phosphate <=> ADP + D-Fructose 1,6-bisphosphate (R00756, EC 2.7.1.11). Catalysed by 6-phosphofructokinase 1: SP68_15080, SP68_15255; 6-phosphofructokinase 2: SP68_04545.
- D-Fructose 1,6-bisphosphate <=> Glycerone phosphate + D-Glyceraldehyde 3-phosphate (R01068, EC 4.1.2.13). Catalysed by fructose-bisphosphate aldolase, class II: SP68_10925, SP68_15095, SP68_20225; fructose-bisphosphate aldolase, class I: SP68_06685.
- D-Glyceraldehyde 3-phosphate <=> Glycerone phosphate (R01015, EC 5.3.1.1). Catalysed by triosephosphate isomerase (TIM): SP68_14215.
- D-Glyceraldehyde 3-phosphate <=> 3-Phospho-D-glyceroyl phosphate. D-Glyceraldehyde 3-phosphate + Orthophosphate + NAD+ <=> 3-Phospho-D-glyceroyl phosphate + NADH + H+ (R01061, EC 1.2.1.12). Catalysed by glyceraldehyde 3-phosphate dehydrogenase (phosphorylating): SP68_00915, SP68_25005.
- D-Glyceraldehyde 3-phosphate + D-Fructose 6-phosphate <=> D-Erythrose 4-phosphate + D-Xylulose 5-phosphate. D-Fructose 6-phosphate + D-Glyceraldehyde 3-phosphate <=> D-Erythrose 4-phosphate + D-Xylulose 5-phosphate (R01067, EC 2.2.1.1). Catalysed by transketolase: SP68_08075, SP68_10940, SP68_21540, SP68_21545, SP68_22680, SP68_22685, SP68_24175.
- D-Glyceraldehyde 3-phosphate + Sedoheptulose 7-phosphate <=> D-Xylulose 5-phosphate + D-Ribose 5-phosphate. Sedoheptulose 7-phosphate + D-Glyceraldehyde 3-phosphate <=> D-Ribose 5-phosphate + D-Xylulose 5-phosphate (R01641, EC 2.2.1.1). Catalysed by transketolase: SP68_08075, SP68_10940, SP68_21540, SP68_21545, SP68_22680, SP68_22685, SP68_24175.
- D-Ribose 5-phosphate <=> 5-Phospho-alpha-D-ribose 1-diphosphate. ATP + D-Ribose 5-phosphate <=> AMP + 5-Phospho-alpha-D-ribose 1-diphosphate (R01049, EC 2.7.6.1). Catalysed by ribose-phosphate pyrophosphokinase: SP68_04830.
- D-Ribose 5-phosphate <=> D-Ribulose 5-phosphate (R01056, EC 5.3.1.6). Catalysed by ribose 5-phosphate isomerase A: SP68_10900; ribose 5-phosphate isomerase B: SP68_24165.
- D-Glyceraldehyde 3-phosphate + Sedoheptulose 7-phosphate <=> D-Erythrose 4-phosphate + D-Fructose 6-phosphate. Sedoheptulose 7-phosphate + D-Glyceraldehyde 3-phosphate <=> D-Erythrose 4-phosphate + D-Fructose 6-phosphate (R08575, EC 2.2.1.2). Catalysed by transaldolase: SP68_08070, SP68_18475, SP68_24170.
- D-Fructose 6-phosphate <=> D-Fructose 1,6-bisphosphate. D-Fructose 1,6-bisphosphate + H2O <=> D-Fructose 6-phosphate + Orthophosphate (R00762, EC 3.1.3.11). Catalysed by fructose-1,6-bisphosphatase II: SP68_14195; fructose-1,6-bisphosphatase I: SP68_17250.
- L-2-Aminoadipate <=> 2-Oxoadipate. L-2-Aminoadipate + 2-Oxoglutarate <=> 2-Oxoadipate + L-Glutamate (R01939, EC 2.6.1.39). Catalysed by 2-aminoadipate transaminase: SP68_11155.
- 2-Oxoadipate <=> Glutaryl-CoA. 2-Oxoadipate + CoA + NAD+ <=> Glutaryl-CoA + CO2 + NADH + H+ (R01933, EC 1.2.1.-). Catalysed by dihydrolipoyl dehydrogenase: SP68_19065, SP68_19795; 2-oxoglutarate dehydrogenase E2 component (dihydrolipoamide succinyltransferase): SP68_22230.
- Indole <=> L-Tryptophan. L-Serine + Indole <=> L-Tryptophan + H2O (R00674, EC 4.2.1.20). Catalysed by tryptophan synthase alpha chain: SP68_25305; tryptophan synthase beta chain: SP68_25310.
- S-Adenosyl-L-methionine <=> S-Adenosylmethioninamine. S-Adenosyl-L-methionine + H+ <=> S-Adenosylmethioninamine + CO2 (R00178, EC 4.1.1.50). Catalysed by S-adenosylmethionine decarboxylase: SP68_19095.
- Shikimate <=> 3-Dehydroshikimate. Shikimate + PQQ <=> 3-Dehydroshikimate + PQQH2 (R02415, EC 1.1.5.8). Catalysed by quinate dehydrogenase (quinone): SP68_03280, SP68_04570.
- L-Arginine <=> Urea + L-Ornithine. L-Arginine + H2O <=> L-Ornithine + Urea (R00551, EC 3.5.3.1). Catalysed by arginase: SP68_23815.
- Urea <=> Urea-1-carboxylate. ATP + Urea + HCO3- <=> ADP + Orthophosphate + Urea-1-carboxylate (R00774, EC 6.3.4.6). Catalysed by urea/guanidine carboxylase: SP68_02220.
- Urea-1-carboxylate <=> CO2. Urea-1-carboxylate + H2O <=> 2 CO2 + 2 Ammonia (R00005, EC 3.5.1.54). Catalysed by allophanate hydrolase: SP68_02215.
- L-Arginine <=> Agmatine. L-Arginine <=> Agmatine + CO2 (R00566, EC 4.1.1.19). Catalysed by arginine decarboxylase: SP68_10960.
- Agmatine <=> Putrescine. Agmatine + H2O <=> Putrescine + Urea (R01157, EC 3.5.3.11). Catalysed by agmatinase: SP68_10955.
- Prephenate <=> 3-(4-Hydroxyphenyl)pyruvate. Prephenate + NAD+ <=> 3-(4-Hydroxyphenyl)pyruvate + CO2 + NADH + H+ (R01728, EC 1.3.1.12). Catalysed by chorismate mutase / prephenate dehydrogenase: tyrA.
- Isocitrate <=> Oxalosuccinate. Isocitrate + NADP+ <=> Oxalosuccinate + NADPH + H+ (R01899, EC 1.1.1.42). Catalysed by isocitrate dehydrogenase: SP68_24265.
- Oxalosuccinate <=> 2-Oxoglutarate. Oxalosuccinate <=> 2-Oxoglutarate + CO2 (R00268, EC 1.1.1.42). Catalysed by isocitrate dehydrogenase: SP68_24265.
- (S)-Malate <=> Oxaloacetate. (S)-Malate + Quinone <=> Oxaloacetate + Hydroquinone (R00361, EC 1.1.5.4). Catalysed by malate dehydrogenase (quinone): SP68_01175, SP68_07200.
- (S)-Malate <=> Fumarate. (S)-Malate <=> Fumarate + H2O (R01082, EC 4.2.1.2). Catalysed by fumarate hydratase D: SP68_04290; fumarate hydratase, class I: SP68_00985, SP68_01140; fumarate hydratase, class II: SP68_00990.
- D-Glucose 1-phosphate <=> alpha-D-Glucose 6-phosphate (R00959, EC 5.4.2.2). Catalysed by phosphoglucomutase: SP68_22120.
- alpha-D-Glucose 6-phosphate <=> beta-D-Glucose 6-phosphate (R02739, EC 5.1.3.15, 5.3.1.9). Catalysed by glucose-6-phosphate 1-epimerase: SP68_25000; glucose-6-phosphate isomerase: SP68_16195.
- beta-D-Glucose 6-phosphate <=> D-Glucono-1,5-lactone 6-phosphate. beta-D-Glucose 6-phosphate + NADP+ <=> D-Glucono-1,5-lactone 6-phosphate + NADPH + H+ (R02736, EC 1.1.1.363, 1.1.1.49). Catalysed by glucose-6-phosphate 1-dehydrogenase: SP68_05530.
- D-Glucono-1,5-lactone 6-phosphate <=> 6-Phospho-D-gluconate. D-Glucono-1,5-lactone 6-phosphate + H2O <=> 6-Phospho-D-gluconate (R02035, EC 3.1.1.31). Catalysed by 6-phosphogluconolactonase: SP68_17325, SP68_22415.
- 6-Phospho-D-gluconate <=> D-Ribulose 5-phosphate. 6-Phospho-D-gluconate + NADP+ <=> D-Ribulose 5-phosphate + CO2 + NADPH + H+ (R01528, EC 1.1.1.44). Catalysed by 6-phosphogluconate dehydrogenase: SP68_06475.
- 6-Phospho-D-gluconate <=> D-Ribulose 5-phosphate. 6-Phospho-D-gluconate + NAD+ <=> D-Ribulose 5-phosphate + CO2 + NADH + H+ (R10221, EC 1.1.1.343). Catalysed by 6-phosphogluconate dehydrogenase: SP68_06475.
- beta-D-Glucose 6-phosphate <=> D-Glucono-1,5-lactone 6-phosphate. beta-D-Glucose 6-phosphate + NAD+ <=> D-Glucono-1,5-lactone 6-phosphate + NADH + H+ (R10907, EC 1.1.1.363). Catalysed by glucose-6-phosphate 1-dehydrogenase: SP68_05530.
- alpha-D-Glucose 6-phosphate <=> beta-D-Fructose 6-phosphate (R02740, EC 5.3.1.9). Catalysed by glucose-6-phosphate isomerase: SP68_16195.
- alpha-D-Glucose 6-phosphate <=> D-Fructose 6-phosphate (R13199, EC 5.3.1.9). Catalysed by glucose-6-phosphate isomerase: SP68_16195.
- D-Glucose 1-phosphate <=> D-Glucose 6-phosphate (R08639, EC 5.4.2.2). Catalysed by phosphoglucomutase: SP68_22120.
- D-Glucose 6-phosphate <=> D-Glucose. ATP + D-Glucose <=> ADP + D-Glucose 6-phosphate (R00299, EC 2.7.1.2). Catalysed by glucokinase: SP68_07770.
- D-Glucono-1,5-lactone <=> D-Gluconic acid. D-Glucono-1,5-lactone + H2O <=> D-Gluconic acid (R01519, EC 3.1.1.17). Catalysed by gluconolactonase: SP68_14100.
- D-Gluconic acid <=> 6-Phospho-D-gluconate. ATP + D-Gluconic acid <=> ADP + 6-Phospho-D-gluconate (R01737, EC 2.7.1.12). Catalysed by gluconokinase: gntK (SP68_13155), idnK (SP68_18655).
- D-Glucose <=> D-Glucono-1,5-lactone. D-Glucose + Ubiquinone <=> D-Glucono-1,5-lactone + Ubiquinol (R06620, EC 1.1.5.2). Catalysed by quinoprotein glucose dehydrogenase: SP68_19125.
- D-Glucose 6-phosphate <=> D-Fructose 6-phosphate (R00771, EC 5.3.1.9). Catalysed by glucose-6-phosphate isomerase: SP68_16195.
- 1D-myo-Inositol 3-phosphate <=> myo-Inositol. 1D-myo-Inositol 3-phosphate + H2O <=> myo-Inositol + Orthophosphate (R01187, EC 3.1.3.25). Catalysed by myo-inositol-1(or 4)-monophosphatase: SP68_08410, SP68_16385, SP68_21695.
- myo-Inositol <=> 2,4,6/3,5-Pentahydroxycyclohexanone. myo-Inositol + NAD+ <=> 2,4,6/3,5-Pentahydroxycyclohexanone + NADH + H+ (R01183, EC 1.1.1.18). Catalysed by myo-inositol 2-dehydrogenase / D-chiro-inositol 1-dehydrogenase: SP68_17465, SP68_21030.
- Starch <=> D-Glucose 1-phosphate. Starch + Orthophosphate <=> Amylose + D-Glucose 1-phosphate (R02111, EC 2.4.1.1). Catalysed by glycogen phosphorylase: SP68_13080, SP68_13120, SP68_23530; 4-alpha-glucanotransferase: SP68_13075; pullulanase: SP68_19275.
- Starch <=> Maltose + Dextrin. Starch <=> Dextrin + Maltose (R02112, EC 3.2.1.1). Catalysed by alpha-amylase: SP68_05815, SP68_13835; maltose alpha-D-glucosyltransferase / alpha-amylase: SP68_02735.
- Maltodextrin <=> Maltose. Maltodextrin + H2O <=> Maltose (R11262, EC 3.2.1.1). Catalysed by alpha-amylase: SP68_05815, SP68_13835; maltose alpha-D-glucosyltransferase / alpha-amylase: SP68_02735.
- alpha,alpha-Trehalose <=> D-Glucose. alpha,alpha-Trehalose + H2O <=> 2 D-Glucose (R00010, EC 3.2.1.28). Catalysed by alpha,alpha-trehalase: SP68_05185, SP68_13505.
- L-Homoserine <=> O-Succinyl-L-homoserine. Succinyl-CoA + L-Homoserine <=> CoA + O-Succinyl-L-homoserine (R01777, EC 2.3.1.46). Catalysed by homoserine O-succinyltransferase/O-acetyltransferase: SP68_16090.
- O-Succinyl-L-homoserine <=> Succinate + L-Cystathionine. O-Succinyl-L-homoserine + L-Cysteine <=> L-Cystathionine + Succinate (R03260, EC 2.5.1.48). Catalysed by cystathionine gamma-synthase: SP68_15305.
- Succinate <=> Fumarate. Succinate + NAD+ <=> Fumarate + NADH + H+ (R00402, EC 1.3.1.6). Catalysed by fumarate reductase (NADH): SP68_01150.
- Succinate <=> Succinyl-CoA. ATP + Succinate + CoA <=> ADP + Orthophosphate + Succinyl-CoA (R00405, EC 6.2.1.5). Catalysed by succinyl-CoA synthetase alpha subunit: SP68_22240; succinyl-CoA synthetase beta subunit: SP68_22235.
- Succinate <=> Fumarate. Quinone + Succinate <=> Hydroquinone + Fumarate (R02164, EC 1.3.5.1). Catalysed by succinate dehydrogenase flavoprotein subunit: SP68_22215; succinate dehydrogenase iron-sulfur subunit: SP68_22220; succinate dehydrogenase cytochrome b subunit: sdhC (SP68_22205); succinate dehydrogenase membrane anchor subunit: SP68_22210; succinate dehydrogenase flavoprotein subunit: SP68_16870; succinate dehydrogenase iron-sulfur subunit: SP68_16865; succinate dehydrogenase subunit C: SP68_16860; succinate dehydrogenase subunit D: SP68_16855.
- L-Threonine <=> Glycine. L-Threonine <=> Glycine + Acetaldehyde (R00751, EC 4.1.2.48). Catalysed by threonine aldolase: SP68_23080.
- L-Threonine <=> 2-Oxobutanoate. L-Threonine <=> 2-Oxobutanoate + Ammonia (R00996, EC 4.3.1.19). Catalysed by threonine dehydratase: SP68_05085, SP68_15480.
- Fe-coproporphyrin III <=> Coproporphyrin III. Fe-coproporphyrin III + 2 H+ <=> Coproporphyrin III + Fe2+ (R11329, EC 4.99.1.9). Catalysed by protoporphyrin/coproporphyrin ferrochelatase: SP68_20760.
- Aminofructose 6-phosphate <=> Iminoerythrose 4-phosphate. Aminofructose 6-phosphate + D-Ribose 5-phosphate <=> Iminoerythrose 4-phosphate + Sedoheptulose 7-phosphate (R06590, EC 2.2.1.1). Catalysed by transketolase: SP68_08075, SP68_10940, SP68_21540, SP68_21545, SP68_22680, SP68_22685, SP68_24175.
- Cadaverine <=> 5-Aminopentanal. Cadaverine + H2O + Oxygen <=> 5-Aminopentanal + Ammonia + Hydrogen peroxide (R06740, EC 1.4.3.21). Catalysed by primary-amine oxidase: tynA.
- AMP <=> ADP. ATP + AMP <=> 2 ADP (R00127, EC 2.7.4.3). Catalysed by adenylate kinase: SP68_20755.
- IMP <=> 1-(5'-Phosphoribosyl)-5-formamido-4-imidazolecarboxamide. IMP + H2O <=> 1-(5'-Phosphoribosyl)-5-formamido-4-imidazolecarboxamide (R01127, EC 3.5.4.10). Catalysed by phosphoribosylaminoimidazolecarboxamide formyltransferase / IMP cyclohydrolase: SP68_16060.
- IMP <=> Xanthosine 5'-phosphate. IMP + NAD+ + H2O <=> Xanthosine 5'-phosphate + NADH + H+ (R01130, EC 1.1.1.205). Catalysed by IMP dehydrogenase: SP68_08275.
- Xanthosine 5'-phosphate <=> Xanthine. Xanthosine 5'-phosphate + Diphosphate <=> Xanthine + 5-Phospho-alpha-D-ribose 1-diphosphate (R02142, EC 2.4.2.22, 2.4.2.8). Catalysed by hypoxanthine phosphoribosyltransferase: SP68_19130; xanthine phosphoribosyltransferase: SP68_19730.
- Xanthosine 5'-phosphate <=> Xanthosine. Xanthosine 5'-phosphate + H2O <=> Xanthosine + Orthophosphate (R02719, EC 3.1.3.5). Catalysed by 5'-nucleotidase: SP68_22035; 5'/3'-nucleotidase: SP68_09715; 5'-nucleotidase / UDP-sugar diphosphatase: ushA (SP68_20780).
- Xanthosine <=> Xanthine. Xanthosine + Orthophosphate <=> Xanthine + alpha-D-Ribose 1-phosphate (R02297, EC 2.4.2.1). Catalysed by purine-nucleoside phosphorylase: SP68_18355; purine/pyrimidine-nucleoside phosphorylase: SP68_20150.
- L-Asparagine <=> L-Aspartate. ATP + L-Aspartate + Ammonia <=> AMP + Diphosphate + L-Asparagine (R00483, EC 6.3.1.1). Catalysed by aspartate--ammonia ligase: SP68_14860.
- L-Asparagine <=> L-Aspartate. L-Asparagine + H2O <=> L-Aspartate + Ammonia (R00485, EC 3.5.1.1). Catalysed by L-asparaginase: SP68_24680, SP68_25035; L-asparaginase / beta-aspartyl-peptidase: SP68_22860.
- Sulfate <=> Adenylyl sulfate. ATP + Sulfate <=> Diphosphate + Adenylyl sulfate (R00529, EC 2.7.7.4). Catalysed by sulfate adenylyltransferase subunit 1: SP68_09750; sulfate adenylyltransferase subunit 2: SP68_09755.
- L-Asparagine <=> L-Aspartate. ATP + L-Aspartate + L-Glutamine + H2O <=> AMP + Diphosphate + L-Asparagine + L-Glutamate (R00578, EC 6.3.5.4). Catalysed by asparagine synthase (glutamine-hydrolysing): asnB (SP68_22030).
- N-Acetylornithine <=> L-Ornithine. N-Acetylornithine + H2O <=> Acetate + L-Ornithine (R00669, EC 3.5.1.16). Catalysed by acetylornithine deacetylase: SP68_00685, SP68_15355.
- (S)-Lactate <=> Pyruvate. (S)-Lactate + NAD+ <=> Pyruvate + NADH + H+ (R00703, EC 1.1.1.27). Catalysed by L-lactate dehydrogenase: SP68_01650.
- Ethanol <=> Acetaldehyde. Ethanol + NADP+ <=> Acetaldehyde + NADPH + H+ (R00746, EC 1.1.1.2). Catalysed by alcohol/geraniol dehydrogenase (NADP+): SP68_17505; alcohol dehydrogenase (NADP+): SP68_14345.
- Ethanol <=> Acetaldehyde. Ethanol + NAD+ <=> Acetaldehyde + NADH + H+ (R00754, EC 1.1.1.1). Catalysed by S-(hydroxymethyl)glutathione dehydrogenase / alcohol dehydrogenase: SP68_03285; alcohol dehydrogenase: SP68_08015; acetaldehyde dehydrogenase / alcohol dehydrogenase: SP68_04630; alcohol dehydrogenase, propanol-preferring: SP68_02810; alcohol dehydrogenase: SP68_15170.
- 5-Phosphoribosylamine <=> 5-Phospho-alpha-D-ribose 1-diphosphate. 5-Phosphoribosylamine + Diphosphate + L-Glutamate <=> L-Glutamine + 5-Phospho-alpha-D-ribose 1-diphosphate + H2O (R01072, EC 2.4.2.14). Catalysed by amidophosphoribosyltransferase: SP68_07560.
- L-Leucine <=> 4-Methyl-2-oxopentanoate. L-Leucine + 2-Oxoglutarate <=> 4-Methyl-2-oxopentanoate + L-Glutamate (R01090, EC 2.6.1.42). Catalysed by branched-chain amino acid aminotransferase: SP68_15470.
- Phenyllactate <=> Phenylpyruvate. Phenyllactate + NAD+ <=> Phenylpyruvate + NADH + H+ (R01370, EC 1.1.1.237). Catalysed by hydroxycarboxylate dehydrogenase B: SP68_04050.
- Phenyllactate <=> Phenylpyruvate. Phenyllactate + NADP+ <=> Phenylpyruvate + NADPH + H+ (R01371, EC 1.1.1.237). Catalysed by hydroxycarboxylate dehydrogenase B: SP68_04050.
- alpha-D-Glucose <=> beta-D-Glucose (R01602, EC 5.1.3.3). Catalysed by aldose 1-epimerase: SP68_22360.
- beta-D-Glucose <=> beta-D-Glucose 6-phosphate. ATP + beta-D-Glucose <=> ADP + beta-D-Glucose 6-phosphate (R01600, EC 2.7.1.2). Catalysed by glucokinase: SP68_07770.
- Apo-[acyl-carrier protein] <=> Acyl-carrier protein. CoA + Apo-[acyl-carrier protein] <=> Adenosine 3',5'-bisphosphate + Acyl-carrier protein (R01625, EC 2.7.8.7). Catalysed by holo-[acyl-carrier protein] synthase: acpS (SP68_08510); enterobactin synthetase component D / holo-[acyl-carrier protein] synthase: SP68_21550.
- alpha-D-Glucose <=> alpha-D-Glucose 6-phosphate. ATP + alpha-D-Glucose <=> ADP + alpha-D-Glucose 6-phosphate (R01786, EC 2.7.1.2). Catalysed by glucokinase: SP68_07770.
- (S)-3-Hydroxybutanoyl-CoA <=> Acetoacetyl-CoA. (S)-3-Hydroxybutanoyl-CoA + NAD+ <=> Acetoacetyl-CoA + NADH + H+ (R01975, EC 1.1.1.35). Catalysed by 3-hydroxyacyl-CoA dehydrogenase / enoyl-CoA hydratase / 3-hydroxybutyryl-CoA epimerase: SP68_07690; 3-hydroxyacyl-CoA dehydrogenase / enoyl-CoA hydratase / 3-hydroxybutyryl-CoA epimerase / enoyl-CoA isomerase: SP68_15825.
- N-Acetylornithine <=> N-Acetyl-L-glutamate 5-semialdehyde. N-Acetylornithine + 2-Oxoglutarate <=> N-Acetyl-L-glutamate 5-semialdehyde + L-Glutamate (R02283, EC 2.6.1.11). Catalysed by acetylornithine/N-succinyldiaminopimelate aminotransferase: SP68_12875.
- Prunasin <=> Mandelonitrile. Prunasin + H2O <=> Mandelonitrile + D-Glucose (R02558, EC 3.2.1.21). Catalysed by beta-glucosidase: SP68_06790, SP68_24525.
- (R,R)-Butane-2,3-diol <=> (R)-Acetoin. (R,R)-Butane-2,3-diol + NAD+ <=> (R)-Acetoin + NADH + H+ (R02946, EC 1.1.1.4). Catalysed by meso-butanediol dehydrogenase / (S,S)-butanediol dehydrogenase / diacetyl reductase: SP68_03920, SP68_21505.
- Prunasin <=> Amygdalin. Prunasin + D-Glucose <=> Amygdalin + H2O (R02985, EC 3.2.1.21). Catalysed by beta-glucosidase: SP68_06790, SP68_24525.
- (S)-3-Hydroxybutanoyl-CoA <=> Crotonoyl-CoA. (S)-3-Hydroxybutanoyl-CoA <=> Crotonoyl-CoA + H2O (R03026, EC 4.2.1.17). Catalysed by enoyl-CoA hydratase: SP68_00735; 3-hydroxyacyl-CoA dehydrogenase / enoyl-CoA hydratase / 3-hydroxybutyryl-CoA epimerase: SP68_07690; 3-hydroxyacyl-CoA dehydrogenase / enoyl-CoA hydratase / 3-hydroxybutyryl-CoA epimerase / enoyl-CoA isomerase: SP68_15825.
- (R)-3-(4-Hydroxyphenyl)lactate <=> 3-(4-Hydroxyphenyl)pyruvate. (R)-3-(4-Hydroxyphenyl)lactate + NAD+ <=> 3-(4-Hydroxyphenyl)pyruvate + NADH + H+ (R03337, EC 1.1.1.237). Catalysed by hydroxycarboxylate dehydrogenase B: SP68_04050.
- (R)-3-(4-Hydroxyphenyl)lactate <=> 3-(4-Hydroxyphenyl)pyruvate. (R)-3-(4-Hydroxyphenyl)lactate + NADP+ <=> 3-(4-Hydroxyphenyl)pyruvate + NADPH + H+ (R03339, EC 1.1.1.237). Catalysed by hydroxycarboxylate dehydrogenase B: SP68_04050.
- (S,S)-Butane-2,3-diol <=> (S)-Acetoin. (S,S)-Butane-2,3-diol + NAD+ <=> (S)-Acetoin + NADH + H+ (R03707, EC 1.1.1.76). Catalysed by meso-butanediol dehydrogenase / (S,S)-butanediol dehydrogenase / diacetyl reductase: SP68_03920, SP68_21505.
- 5-Phosphoribosylamine <=> 5'-Phosphoribosylglycinamide. ATP + 5-Phosphoribosylamine + Glycine <=> ADP + Orthophosphate + 5'-Phosphoribosylglycinamide (R04144, EC 6.3.4.13). Catalysed by phosphoribosylamine---glycine ligase: SP68_16055.
- 5'-Phosphoribosylglycinamide <=> 5'-Phosphoribosyl-N-formylglycinamide. 10-Formyltetrahydrofolate + 5'-Phosphoribosylglycinamide <=> Tetrahydrofolate + 5'-Phosphoribosyl-N-formylglycinamide (R04325, EC 2.1.2.2). Catalysed by phosphoribosylglycinamide formyltransferase 1: SP68_08205.
- 5'-Phosphoribosyl-N-formylglycinamide <=> 2-(Formamido)-N1-(5'-phosphoribosyl)acetamidine. ATP + 5'-Phosphoribosyl-N-formylglycinamide + L-Glutamine + H2O <=> ADP + Orthophosphate + 2-(Formamido)-N1-(5'-phosphoribosyl)acetamidine + L-Glutamate (R04463, EC 6.3.5.3). Catalysed by phosphoribosylformylglycinamidine synthase: SP68_08475.
- 2-(Formamido)-N1-(5'-phosphoribosyl)acetamidine <=> Aminoimidazole ribotide. ATP + 2-(Formamido)-N1-(5'-phosphoribosyl)acetamidine <=> ADP + Orthophosphate + Aminoimidazole ribotide (R04208, EC 6.3.3.1). Catalysed by phosphoribosylformylglycinamidine cyclo-ligase: SP68_08200.
- Aminoimidazole ribotide <=> 5-Carboxyamino-1-(5-phospho-D-ribosyl)imidazole. ATP + Aminoimidazole ribotide + HCO3- <=> ADP + Orthophosphate + 5-Carboxyamino-1-(5-phospho-D-ribosyl)imidazole (R07404, EC 6.3.4.18). Catalysed by 5-(carboxyamino)imidazole ribonucleotide synthase: SP68_20860.
- 5-Carboxyamino-1-(5-phospho-D-ribosyl)imidazole <=> 1-(5-Phospho-D-ribosyl)-5-amino-4-imidazolecarboxylate (R07405, EC 5.4.99.18). Catalysed by 5-(carboxyamino)imidazole ribonucleotide mutase: SP68_20865.
- 1-(5-Phospho-D-ribosyl)-5-amino-4-imidazolecarboxylate <=> 1-(5'-Phosphoribosyl)-5-amino-4-(N-succinocarboxamide)-imidazole. ATP + 1-(5-Phospho-D-ribosyl)-5-amino-4-imidazolecarboxylate + L-Aspartate <=> ADP + Orthophosphate + 1-(5'-Phosphoribosyl)-5-amino-4-(N-succinocarboxamide)-imidazole (R04591, EC 6.3.2.6). Catalysed by phosphoribosylaminoimidazole-succinocarboxamide synthase: SP68_08130.
- 1-(5'-Phosphoribosyl)-5-amino-4-(N-succinocarboxamide)-imidazole <=> 1-(5'-Phosphoribosyl)-5-amino-4-imidazolecarboxamide. 1-(5'-Phosphoribosyl)-5-amino-4-(N-succinocarboxamide)-imidazole <=> Fumarate + 1-(5'-Phosphoribosyl)-5-amino-4-imidazolecarboxamide (R04559, EC 4.3.2.2). Catalysed by adenylosuccinate lyase: SP68_05910, SP68_24240.
- 1-(5'-Phosphoribosyl)-5-amino-4-imidazolecarboxamide <=> 1-(5'-Phosphoribosyl)-5-formamido-4-imidazolecarboxamide. 10-Formyltetrahydrofolate + 1-(5'-Phosphoribosyl)-5-amino-4-imidazolecarboxamide <=> Tetrahydrofolate + 1-(5'-Phosphoribosyl)-5-formamido-4-imidazolecarboxamide (R04560, EC 2.1.2.3). Catalysed by phosphoribosylaminoimidazolecarboxamide formyltransferase / IMP cyclohydrolase: SP68_16060.
- 5'-Phosphoribosylglycinamide <=> 5'-Phosphoribosyl-N-formylglycinamide. Formate + ATP + 5'-Phosphoribosylglycinamide <=> ADP + Orthophosphate + 5'-Phosphoribosyl-N-formylglycinamide (R06974, EC 6.3.1.21). Catalysed by phosphoribosylglycinamide formyltransferase 2: SP68_05515.
- (2S,3S)-3-Hydroxy-2-methylbutanoyl-CoA <=> 2-Methylacetoacetyl-CoA. (2S,3S)-3-Hydroxy-2-methylbutanoyl-CoA + NAD+ <=> 2-Methylacetoacetyl-CoA + NADH + H+ (R04203, EC 1.1.1.35). Catalysed by 3-hydroxyacyl-CoA dehydrogenase / enoyl-CoA hydratase / 3-hydroxybutyryl-CoA epimerase: SP68_07690; 3-hydroxyacyl-CoA dehydrogenase / enoyl-CoA hydratase / 3-hydroxybutyryl-CoA epimerase / enoyl-CoA isomerase: SP68_15825.
- (2S,3S)-3-Hydroxy-2-methylbutanoyl-CoA <=> 2-Methylbut-2-enoyl-CoA. (2S,3S)-3-Hydroxy-2-methylbutanoyl-CoA <=> 2-Methylbut-2-enoyl-CoA + H2O (R04204, EC 4.2.1.17). Catalysed by enoyl-CoA hydratase: SP68_00735; 3-hydroxyacyl-CoA dehydrogenase / enoyl-CoA hydratase / 3-hydroxybutyryl-CoA epimerase: SP68_07690; 3-hydroxyacyl-CoA dehydrogenase / enoyl-CoA hydratase / 3-hydroxybutyryl-CoA epimerase / enoyl-CoA isomerase: SP68_15825.
- 2-Octaprenyl-6-methoxy-1,4-benzoquinone <=> 2-Octaprenyl-3-methyl-6-methoxy-1,4-benzoquinone. 2-Octaprenyl-6-methoxy-1,4-benzoquinone + S-Adenosyl-L-methionine <=> 2-Octaprenyl-3-methyl-6-methoxy-1,4-benzoquinone + S-Adenosyl-L-homocysteine (R04990). Catalysed by demethylmenaquinone methyltransferase / 2-methoxy-6-polyprenyl-1,4-benzoquinol methylase: SP68_15770.
- 2-Octaprenyl-3-methyl-5-hydroxy-6-methoxy-1,4-benzoquinone <=> Ubiquinone-8. 2-Octaprenyl-3-methyl-5-hydroxy-6-methoxy-1,4-benzoquinone + S-Adenosyl-L-methionine <=> Ubiquinone-8 + S-Adenosyl-L-homocysteine (R05614, EC 2.1.1.64). Catalysed by 2-polyprenyl-6-hydroxyphenyl methylase / 3-demethylubiquinone-9 3-methyltransferase: SP68_07260.
- Ethanol <=> Acetaldehyde. Ethanol + Ubiquinone <=> Acetaldehyde + Ubiquinol (R09479, EC 1.1.5.5). Catalysed by alcohol dehydrogenase (quinone), cytochrome c subunit: SP68_04015.
- meso-2,3-Butanediol <=> (R)-Acetoin. meso-2,3-Butanediol + NAD+ <=> (R)-Acetoin + NADH + H+ (R10505, EC 1.1.1.-). Catalysed by meso-butanediol dehydrogenase / (S,S)-butanediol dehydrogenase / diacetyl reductase: SP68_03920, SP68_21505.
- Links Sinigrin and Sinigrin-6-phosphate. Sinigrin + Protein N(pi)-phospho-L-histidine <=> Sinigrin-6-phosphate + Protein histidine (R13791, EC 2.7.1.-). Catalysed by beta-glucoside PTS system EIICBA component: SP68_02420, SP68_06835.
- UDP-glucose <=> D-Glucose 1-phosphate. UTP + D-Glucose 1-phosphate <=> Diphosphate + UDP-glucose (R00289, EC 2.7.7.9). Catalysed by UTP--glucose-1-phosphate uridylyltransferase: SP68_04645, SP68_06535.
- D-Fructose <=> D-Fructose 6-phosphate. ATP + D-Fructose <=> ADP + D-Fructose 6-phosphate (R00760, EC 2.7.1.4). Catalysed by fructokinase: SP68_09565, SP68_20160, SP68_21080.
- Sucrose <=> D-Fructose. Sucrose + H2O <=> D-Fructose + D-Glucose (R00801, EC 3.2.1.20, 3.2.1.26). Catalysed by alpha-glucosidase: SP68_20200, SP68_22815; beta-fructofuranosidase: SP68_10435, SP68_21065.
- UDP-glucose <=> alpha,alpha'-Trehalose 6-phosphate. UDP-glucose + alpha-D-Glucose 6-phosphate <=> UDP + alpha,alpha'-Trehalose 6-phosphate (R02737, EC 2.4.1.15). Catalysed by trehalose 6-phosphate synthase: SP68_05675.
- alpha,alpha'-Trehalose 6-phosphate <=> alpha,alpha-Trehalose. alpha,alpha'-Trehalose 6-phosphate + H2O <=> alpha,alpha-Trehalose + Orthophosphate (R02778, EC 3.1.3.12). Catalysed by trehalose 6-phosphate phosphatase: SP68_05680.
- Enzyme N6-(dihydrolipoyl)lysine + NAD+ <=> Enzyme N6-(lipoyl)lysine + NADH + H+ (R07618, EC 1.8.1.4). Catalysed by dihydrolipoyl dehydrogenase: SP68_19065, SP68_19795.
- Sinigrin-6-phosphate + H2O <=> Allyl isothiocyanate + Sulfate + D-Glucose 6-phosphate (R13792, EC 3.2.1.86). Catalysed by 6-phospho-beta-glucosidase: SP68_02415, SP68_03335, SP68_06830, SP68_08190, SP68_09445, SP68_09530, SP68_10375, SP68_10820, SP68_22790.

## Other genes on the map
- SP68_13100: thiosulfate sulfurtransferase [K02439; EC 2.8.1.1]
- SP68_23980: phosphate acyltransferase [K03621; EC 2.3.1.274]
- SP68_11975: hypothetical protein [K24843]

## Modules complete in this genome
- Valine/isoleucine biosynthesis, pyruvate => valine / 2-oxobutanoate => isoleucine (M00019)
- Cysteine biosynthesis, serine => cysteine (M00021)
- Shikimate pathway, phosphoenolpyruvate + erythrose-4P => chorismate (M00022)
- Tryptophan biosynthesis, chorismate => tryptophan (M00023)
- Phenylalanine biosynthesis, chorismate => phenylpyruvate => phenylalanine (M00024)
- Riboflavin biosynthesis, plants and bacteria, GTP => riboflavin/FMN/FAD (M00125)
- C10-C20 isoprenoid biosynthesis, bacteria (M00364)
- Histidine biosynthesis, PRPP => histidine (M00026)
- Glyoxylate cycle (M00012)
- Ubiquinone biosynthesis, prokaryotes, chorismate (+ polyprenyl-PP) => ubiquinol (M00117)
- Pantothenate biosynthesis, valine/L-aspartate => pantothenate (M00119)
- Threonine biosynthesis, aspartate => homoserine => threonine (M00018)
- Heme biosynthesis, plants and bacteria, glutamate => heme (M00121)
- C5 isoprenoid biosynthesis, non-mevalonate pathway (M00096)
- Leucine biosynthesis, 2-oxoisovalerate => 2-oxoisocaproate (M00432)
- Siroheme biosynthesis, glutamyl-tRNA => siroheme (M00846)
- Ubiquinone biosynthesis, O2-independent, prokaryotes, chorismate (+ polyprenyl-PP) => ubiquinol (M00989)
